Model Exported from COBRA Toolbox (emilpaulitz/PCM): Glycolysis / Gluconeogenesis
Organism: an organism or community that the file does not name
14 reactions and 40 genes.

- 2-Phosphoglycerate ⇌ H2O, water + Phosphoenolpyruvate in the chloroplast. 2-phospho-D-glycerate hydro-lyase (phosphoenolpyruvate-forming) (EC 4.2.1.11), encoded by LOC100274470 or LOC100283280 or lcl_NC_050097.1_prot_NP_001149654.2_4175 or lcl_NC_050102.1_prot_NP_001142301.1_1954.
- H2O, water + Adenosine 5-triphosphate + Pyruvate → Orthophosphate + Adenosine 5-monophosphate + Phosphoenolpyruvate + 2 H+, proton in the chloroplast. ATP:pyruvate,water phosphotransferase (EC 2.7.9.2), encoded by GRMZM2G412611_T01.CDS. Evidence and GPR from Uniprot or BRENDA
- Adenosine 5-diphosphate + Phosphoenolpyruvate + H+, proton → Adenosine 5-triphosphate + Pyruvate in the chloroplast. Pyr kinase (EC 2.7.1.40), encoded by (At1g32440 and (lcl_NC_050096.1_prot_XP_008665592.1_7913 or lcl_NC_050102.1_prot_NP_001131866.1_491)) or ((lcl_NC_050096.1_prot_XP_008665592.1_7913 or lcl_NC_050102.1_prot_NP_001131866.1_491) and lcl_NC_050098.1_prot_NP_001288369.1_5074).
- Adenosine 5-triphosphate + Orthophosphate + Pyruvate → Diphosphate, Pyrophosphate + Adenosine 5-monophosphate + Phosphoenolpyruvate + H+, proton in the chloroplast. ATP:pyruvate,phosphate phosphotransferase (EC 2.7.9.1), encoded by lcl_NC_050103.1_prot_NP_001345328.1_2149.
- 2 Pyruvate + H+, proton → CO2, carbon dioxide + 2-Acetolactate in the chloroplast. pyruvate:pyruvate acetaldehydetransferase (decarboxylating); (EC 2.2.1.6), encoded by LOC100274341.
- 2 H+, proton + Glucose 1-phosphate ⇌ alpha-D-Glucose 6-phosphate in the chloroplast. alpha-D-Glucose 1-phosphate 1,6-phosphomutase (EC 5.4.2.2), encoded by lcl_NC_050098.1_prot_XP_008675355.1_5382.
- NAD+ + Enzyme N6-(dihydrolipoyl)lysine ⇌ NADH + H+, proton + Enzyme N6-(lipoyl)lysine in the chloroplast. enzyme N6-(dihydrolipoyl)lysine:NAD+ oxidoreductase (EC 1.8.1.4), encoded by lcl_NC_050097.1_prot_NP_001145825.1_655 and (lcl_NC_050098.1_prot_XP_008674009.1_1583 or lcl_NC_050103.1_prot_NP_001183318.2_1087 or lcl_NC_050103.1_prot_NP_001352454.1_1088) and At2g35370 and lcl_NC_050105.1_prot_NP_001292744.1_277.
- NAD+ + (S)-Lactate ⇌ NADH + Pyruvate + 2 H+, proton in the chloroplast. (S)-lactate:NAD+ oxidoreductase (EC 1.1.1.27), encoded by Potri.003G111200 or Potri.001G122400. Evidence and GPR from Uniprot or BRENDA
- 2-(alpha-Hydroxyethyl)thiamine diphosphate + Enzyme N6-(lipoyl)lysine ⇌ ThPP, Thiamine pyrophosphate + (R)-N6-(S8-acetyldihydrolipoyl)-L-lysine residue in the chloroplast. 2-(alpha-Hydroxyethyl)thiamine diphosphate:lipoamide (EC 1.2.4.1), encoded by LOC100282233 or lcl_NC_050096.1_prot_NP_001148617.1_6582 or lcl_NC_050096.1_prot_NP_001150473.1_4173 or lcl_NC_050097.1_prot_NP_001140759.1_3077.
- ThPP, Thiamine pyrophosphate + Acetaldehyde → 2-(alpha-Hydroxyethyl)thiamine diphosphate in the chloroplast. rxn00544 (EC 4.1.1.1), no gene assigned. Evidence and GPR from Uniprot or BRENDA
- Adenosine 5-triphosphate + CoA + Acetate → Diphosphate, Pyrophosphate + Adenosine 5-monophosphate + [FA0705] CoA 2:0 [Acetyl coenzyme A] in the chloroplast. Acetate:CoA ligase (AMP-forming) (EC 6.2.1.1), encoded by lcl_NC_050100.1_prot_NP_001354298.1_4217.
- Glyceraldehyde 3-phosphate ⇌ Dihydroxyacetone phosphate in the chloroplast. D-glyceraldehyde-3-phosphate aldose-ketose-isomerase (EC 5.3.1.1), encoded by LOC100191222 or LOC100193000.
- 2-Phosphoglycerate ⇌ 3-Phosphoglycerate in the chloroplast. D-phosphoglycerate 2,3-phosphomutase (EC 5.4.2.11, 5.4.2.12), encoded by LOC100191671 or lcl_NC_050099.1_prot_NP_001346599.1_3905.
- alpha-D-Glucose ⇌ beta-D-Glucose in the chloroplast. D-glucose 1-epimerase (EC 5.1.3.3), encoded by lcl_NC_050096.1_prot_NP_001140553.1_8406 or lcl_NC_050096.1_prot_NP_001149545.2_2516 or lcl_NC_050096.1_prot_XP_008666812.1_8407 or lcl_NC_050096.1_prot_XP_008666819.1_8408 or lcl_NC_050097.1_prot_NP_001137118.1_2089 or lcl_NC_050097.1_prot_NP_001169236.1_2088 or lcl_NC_050097.1_prot_XP_008669323.1_2091 or lcl_NC_050100.1_prot_NP_001169820.1_4539 or lcl_NC_050102.1_prot_NP_001347238.1_1744 or lcl_NC_050105.1_prot_NP_001130052.1_2497 or lcl_NC_050105.1_prot_XP_008661291.1_2496. Evidence and GPR from Uniprot or BRENDA